A KEGG organism pathway
Organism: Rhizobium sp. AB2/73 (Prokaryotes > Bacteria > Alphaproteobacteria > Rhizobium)
The steps and any description are KEGG's general ones. This genome's genes are matched to them by orthology.

Reaction sequence 1
Step 1: D-Glucose 1-phosphate => ADP-glucose. ATP + D-Glucose 1-phosphate <=> Diphosphate + ADP-glucose (R00948, EC 2.7.7.27). Catalysed by glucose-1-phosphate adenylyltransferase: glgC (I8E17_13210).
Step 2: ADP-glucose => Amylose. ADP-glucose + Amylose <=> ADP + Amylose (R02421, EC 2.4.1.21). Catalysed by starch synthase: glgA (I8E17_13215).
Step 3: Amylose <=> Starch (R02110, EC 2.4.1.18). Catalysed by 1,4-alpha-glucan branching enzyme: glgB (I8E17_13205), glgB (I8E17_27200).
Step 4: Starch => Maltodextrin. Starch + n H2O <=> (n+1) Maltodextrin (R11261, EC 3.2.1.68). Catalysed by isoamylase: glgX (I8E17_27220).
Step 5: Maltodextrin <=> 1-alpha-D-[(1->4)-alpha-D-Glucosyl](n-1)-alpha-D-glucopyranoside (R01824, EC 5.4.99.15). Catalysed by (1->4)-alpha-D-glucan 1-alpha-D-glucosylmutase: treY (I8E17_27215).
Step 6: 1-alpha-D-[(1->4)-alpha-D-Glucosyl](n-1)-alpha-D-glucopyranoside => alpha,alpha-Trehalose. 1-alpha-D-[(1->4)-alpha-D-Glucosyl](n-1)-alpha-D-glucopyranoside + H2O <=> alpha,alpha-Trehalose + Maltodextrin (R11256, EC 3.2.1.141). Catalysed by maltooligosyltrehalose trehalohydrolase: treZ (I8E17_27210).

Reaction sequence 2
Step 1: Starch => D-Glucose 1-phosphate. Starch + Orthophosphate <=> Amylose + D-Glucose 1-phosphate (R02111, EC 2.4.1.1). Catalysed by glycogen phosphorylase: I8E17_13200; glycogen debranching enzyme: glgX (I8E17_13225).
Step 2: D-Glucose 1-phosphate <=> D-Glucose 6-phosphate (R08639, EC 5.4.2.2). Catalysed by phosphoglucomutase: I8E17_13220.

Further reactions
  D-Glucose 1-phosphate => UDP-glucose. UTP + D-Glucose 1-phosphate <=> Diphosphate + UDP-glucose (R00289, EC 2.7.7.9). Catalysed by UTP--glucose-1-phosphate uridylyltransferase: galU (I8E17_13050), galU (I8E17_20445).
  D-Glucose => D-Glucose 6-phosphate. ATP + D-Glucose <=> ADP + D-Glucose 6-phosphate (R00299, EC 2.7.1.2). Catalysed by glucokinase: I8E17_18120; glucokinase: I8E17_24145.
  D-Glucose 6-phosphate <=> D-Fructose 6-phosphate (R00771, EC 5.3.1.9). Catalysed by glucose-6-phosphate isomerase: pgi (I8E17_00540).
  UDP-glucose + D-Glucose 6-phosphate => alpha,alpha'-Trehalose 6-phosphate. UDP-glucose + alpha-D-Glucose 6-phosphate <=> UDP + alpha,alpha'-Trehalose 6-phosphate (R02737, EC 2.4.1.15). Catalysed by trehalose 6-phosphate synthase: otsA (I8E17_19550).
  alpha,alpha'-Trehalose 6-phosphate => alpha,alpha-Trehalose. alpha,alpha'-Trehalose 6-phosphate + H2O <=> alpha,alpha-Trehalose + Orthophosphate (R02778, EC 3.1.3.12). Catalysed by trehalose 6-phosphate phosphatase: otsB (I8E17_19555).
  alpha-Maltose 1-phosphate => Amylose. alpha-Maltose 1-phosphate + Amylose(n) <=> Orthophosphate + Amylose(n+2) (R09994, EC 2.4.99.16). Catalysed by starch synthase (maltosyl-transferring): I8E17_27190.
  Cellobiose => D-Glucose. Cellobiose + H2O <=> 2 D-Glucose (R00306, EC 3.2.1.21). Catalysed by beta-glucosidase: I8E17_23545, I8E17_29820; beta-glucosidase: I8E17_13440.
  Cellulose => Cellodextrin. Cellulose + H2O <=> Cellulose + Cellodextrin (R11307, EC 3.2.1.4). Catalysed by endoglucanase: I8E17_18515, I8E17_25150.
  Cellodextrin => Cellobiose + D-Glucose. Cellodextrin + (n-2) H2O <=> (n-2) D-Glucose + Cellobiose (R02887, EC 3.2.1.21). Catalysed by beta-glucosidase: I8E17_23545, I8E17_29820; beta-glucosidase: I8E17_13440.
  Cellodextrin <=> Cellobiose (R11308, EC 3.2.1.4). Catalysed by endoglucanase: I8E17_18515, I8E17_25150.
  Starch => D-Glucose. Starch + H2O <=> D-Glucose + Starch (R01790, EC 3.2.1.3). Catalysed by glucoamylase: I8E17_30700.
  Starch <=> Dextrin + Maltose (R02112, EC 3.2.1.1). Catalysed by maltose alpha-D-glucosyltransferase / alpha-amylase: treS (I8E17_27195).
  Maltose => D-Glucose. Maltose + H2O <=> 2 D-Glucose (R00028, EC 3.2.1.20). Catalysed by alpha-glucosidase: I8E17_01505, I8E17_10980.
  Maltose <=> alpha,alpha-Trehalose (R01557, EC 5.4.99.16). Catalysed by maltose alpha-D-glucosyltransferase / alpha-amylase: treS.
  Dextrin => D-Glucose. Dextrin + H2O <=> D-Glucose + Dextrin (R01791, EC 3.2.1.3). Catalysed by glucoamylase: I8E17_30700.
  Maltodextrin => Maltose. Maltodextrin + H2O <=> Maltose (R11262, EC 3.2.1.1). Catalysed by maltose alpha-D-glucosyltransferase / alpha-amylase: treS.
  Sucrose => D-Glucose + D-Fructose. Sucrose + H2O <=> D-Fructose + D-Glucose (R00801, EC 3.2.1.20). Catalysed by alpha-glucosidase: I8E17_01505, I8E17_10980.
  D-Fructose => D-Fructose 6-phosphate. ATP + D-Fructose <=> ADP + D-Fructose 6-phosphate (R00760, EC 2.7.1.4). Catalysed by fructokinase: I8E17_00535.
  UDP-glucose => Cellulose. UDP-glucose + Cellulose <=> UDP + Cellulose (R02889, EC 2.4.1.12). Catalysed by cellulose synthase (UDP-forming): bcsA (I8E17_23770).
  beta-D-Glucoside => D-Glucose. beta-D-Glucoside + H2O <=> D-Glucose + ROH (R03527, EC 3.2.1.21). Catalysed by beta-glucosidase: I8E17_23545, I8E17_29820; beta-glucosidase: I8E17_13440.

This pathway is Starch and sucrose metabolism - Rhizobium sp. AB2/73.
KEGG pathway rhib00500
Class: Metabolism > Carbohydrate metabolism

Modules complete in this genome
  Trehalose biosynthesis, D-glucose-1P => trehalose (M00565)
  Glycogen biosynthesis, glucose-1P => glycogen/starch (M00854)
